A KEGG organism pathway
Organism: Rhizobium sp. BT03 (Prokaryotes > Bacteria > Alphaproteobacteria > Rhizobium)
The steps and any description are KEGG's general ones. This genome's genes are matched to them by orthology.
Only part of this genome's gene assignments is listed here.

Reaction sequence 1 (genes listed for only part of it):
(1) 5-Phospho-alpha-D-ribose 1-diphosphate + L-Glutamine => 5-Phosphoribosylamine. 5-Phosphoribosylamine + Diphosphate + L-Glutamate <=> L-Glutamine + 5-Phospho-alpha-D-ribose 1-diphosphate + H2O (R01072, EC 2.4.2.14). Catalysed by amidophosphoribosyltransferase: purF (QMO80_001149).
(2) 5-Phosphoribosylamine => 5'-Phosphoribosylglycinamide. ATP + 5-Phosphoribosylamine + Glycine <=> ADP + Orthophosphate + 5'-Phosphoribosylglycinamide (R04144, EC 6.3.4.13). Catalysed by phosphoribosylamine---glycine ligase: purD (QMO80_001686).
(3) 5'-Phosphoribosylglycinamide => 5'-Phosphoribosyl-N-formylglycinamide. 10-Formyltetrahydrofolate + 5'-Phosphoribosylglycinamide <=> Tetrahydrofolate + 5'-Phosphoribosyl-N-formylglycinamide (R04325, EC 2.1.2.2). Catalysed by phosphoribosylglycinamide formyltransferase 1: purN (QMO80_001095).
(4) 5'-Phosphoribosyl-N-formylglycinamide => 2-(Formamido)-N1-(5'-phosphoribosyl)acetamidine. ATP + 5'-Phosphoribosyl-N-formylglycinamide + L-Glutamine + H2O <=> ADP + Orthophosphate + 2-(Formamido)-N1-(5'-phosphoribosyl)acetamidine + L-Glutamate (R04463, EC 6.3.5.3). Catalysed by phosphoribosylformylglycinamidine synthase subunit PurS: purS (QMO80_000264); phosphoribosylformylglycinamidine synthase subunit PurQ / glutaminase: purQ (QMO80_000262); phosphoribosylformylglycinamidine synthase subunit PurL: purL (QMO80_000257).
(5) 2-(Formamido)-N1-(5'-phosphoribosyl)acetamidine => Aminoimidazole ribotide. ATP + 2-(Formamido)-N1-(5'-phosphoribosyl)acetamidine <=> ADP + Orthophosphate + Aminoimidazole ribotide (R04208, EC 6.3.3.1). Catalysed by phosphoribosylformylglycinamidine cyclo-ligase: purM (QMO80_001094).
(6) Aminoimidazole ribotide => 5-Carboxyamino-1-(5-phospho-D-ribosyl)imidazole. Reaction R07404.
(7) 5-Carboxyamino-1-(5-phospho-D-ribosyl)imidazole <=> 1-(5-Phospho-D-ribosyl)-5-amino-4-imidazolecarboxylate (R07405, EC 5.4.99.18). Catalysed by 5-(carboxyamino)imidazole ribonucleotide mutase: purE (QMO80_003351).
(8) 1-(5-Phospho-D-ribosyl)-5-amino-4-imidazolecarboxylate <=> 1-(5'-Phosphoribosyl)-5-amino-4-(N-succinocarboxamide)-imidazole. Reaction R04591.
(9) 1-(5'-Phosphoribosyl)-5-amino-4-(N-succinocarboxamide)-imidazole <=> 1-(5'-Phosphoribosyl)-5-amino-4-imidazolecarboxamide. 1-(5'-Phosphoribosyl)-5-amino-4-(N-succinocarboxamide)-imidazole <=> Fumarate + 1-(5'-Phosphoribosyl)-5-amino-4-imidazolecarboxamide (R04559, EC 4.3.2.2). Catalysed by adenylosuccinate lyase: purB (QMO80_000274).
(10) 1-(5'-Phosphoribosyl)-5-amino-4-imidazolecarboxamide => 1-(5'-Phosphoribosyl)-5-formamido-4-imidazolecarboxamide. 10-Formyltetrahydrofolate + 1-(5'-Phosphoribosyl)-5-amino-4-imidazolecarboxamide <=> Tetrahydrofolate + 1-(5'-Phosphoribosyl)-5-formamido-4-imidazolecarboxamide (R04560, EC 2.1.2.3). Catalysed by phosphoribosylaminoimidazolecarboxamide formyltransferase / IMP cyclohydrolase: purH (QMO80_002661).
(11) 1-(5'-Phosphoribosyl)-5-formamido-4-imidazolecarboxamide <=> IMP. IMP + H2O <=> 1-(5'-Phosphoribosyl)-5-formamido-4-imidazolecarboxamide (R01127, EC 3.5.4.10). Catalysed by phosphoribosylaminoimidazolecarboxamide formyltransferase / IMP cyclohydrolase: purH.

Reaction sequence 2 (genes listed for only part of it):
(1) IMP => N6-(1,2-Dicarboxyethyl)-AMP. GTP + IMP + L-Aspartate <=> GDP + Orthophosphate + N6-(1,2-Dicarboxyethyl)-AMP (R01135, EC 6.3.4.4). Catalysed by adenylosuccinate synthase: QMO80_002872, QMO80_003538.
(2) N6-(1,2-Dicarboxyethyl)-AMP => AMP. N6-(1,2-Dicarboxyethyl)-AMP <=> Fumarate + AMP (R01083, EC 4.3.2.2). Catalysed by adenylosuccinate lyase: purB.
(3) AMP <=> ADP. Reaction R00127 or R00333.
(4) ADP <=> ATP. ATP + NDP <=> ADP + Nucleoside triphosphate (R00331, EC 2.7.4.6). Catalysed by nucleoside-diphosphate kinase: ndk (QMO80_001110).

Reaction sequence 3 (genes listed for only part of it):
(1) AMP => IMP. Reaction R00181.
(2) IMP => Inosine. IMP + H2O <=> Inosine + Orthophosphate (R01126, EC 3.1.3.5). Catalysed by 5'/3'-nucleotidase: surE (QMO80_000732).
(3) From the substrate of step 1: AMP => Adenosine. AMP + H2O <=> Adenosine + Orthophosphate (R00183, EC 3.1.3.5). Catalysed by 5'/3'-nucleotidase: surE.
(4) Adenosine => Inosine. Adenosine + H2O <=> Inosine + Ammonia (R01560, EC 3.5.4.4). Catalysed by adenosine deaminase: QMO80_002389; purine-nucleoside/S-methyl-5'-thioadenosine phosphorylase / adenosine deaminase: pgeF (QMO80_003872).
(5) Inosine <=> Hypoxanthine. Inosine + Orthophosphate <=> Hypoxanthine + alpha-D-Ribose 1-phosphate (R01863, EC 2.4.2.1). Catalysed by purine-nucleoside/S-methyl-5'-thioadenosine phosphorylase / adenosine deaminase: pgeF.
(6) Hypoxanthine => Xanthine. Hypoxanthine + NAD+ + H2O <=> Xanthine + NADH + H+ (R01768, EC 1.17.1.4). Catalysed by xanthine dehydrogenase large subunit: xdhB (QMO80_003765).
(7) Xanthine => Urate. Xanthine + NAD+ + H2O <=> Urate + NADH + H+ (R02103, EC 1.17.1.4). Catalysed by xanthine dehydrogenase large subunit: xdhB.

Reaction sequence 4:
(1) ADP => dADP. dADP + Thioredoxin disulfide + H2O <=> Thioredoxin + ADP (R02017, EC 1.17.4.1). Catalysed by ribonucleoside-diphosphate reductase beta chain: nrdF (QMO80_003143).
(2) dADP <=> dATP. ATP + dADP <=> ADP + dATP (R01137, EC 2.7.4.6). Catalysed by nucleoside-diphosphate kinase: ndk.
(3) New starting compound: GDP => dGDP. dGDP + Thioredoxin disulfide + H2O <=> GDP + Thioredoxin (R02019, EC 1.17.4.1). Catalysed by ribonucleoside-diphosphate reductase beta chain: nrdF.
(4) dGDP <=> dGTP. ATP + dGDP <=> ADP + dGTP (R01857, EC 2.7.4.6). Catalysed by nucleoside-diphosphate kinase: ndk.
(5) New starting compound: CDP => dCDP. dCDP + Thioredoxin disulfide + H2O <=> Thioredoxin + CDP (R02024, EC 1.17.4.1). Catalysed by ribonucleoside-diphosphate reductase beta chain: nrdF.
(6) dCDP => dCTP. ATP + dCDP <=> ADP + dCTP (R02326, EC 2.7.4.6). Catalysed by nucleoside-diphosphate kinase: ndk.
(7) New starting compound: UDP => dUDP. dUDP + Thioredoxin disulfide + H2O <=> Thioredoxin + UDP (R02018, EC 1.17.4.1). Catalysed by ribonucleoside-diphosphate reductase beta chain: nrdF.
(8) dUDP => dUTP. ATP + dUDP <=> ADP + dUTP (R02331, EC 2.7.4.6). Catalysed by nucleoside-diphosphate kinase: ndk.

Reaction sequence 5:
(1) GMP => Guanosine. GMP + H2O <=> Guanosine + Orthophosphate (R01227, EC 3.1.3.5). Catalysed by 5'/3'-nucleotidase: surE.
(2) Guanosine <=> Guanine. Guanosine + Orthophosphate <=> Guanine + alpha-D-Ribose 1-phosphate (R02147, EC 2.4.2.1). Catalysed by purine-nucleoside/S-methyl-5'-thioadenosine phosphorylase / adenosine deaminase: pgeF.
(3) Guanine => Xanthine. Guanine + H2O <=> Xanthine + Ammonia (R01676, EC 3.5.4.3). Catalysed by guanine deaminase: guaD (QMO80_003757).
(4) Xanthine => Urate. Reaction R02103 (xdhB), as in step 7 of reaction sequence 3.

Reaction sequence 6 (genes listed for only part of it):
(1) IMP => Xanthosine 5'-phosphate. IMP + NAD+ + H2O <=> Xanthosine 5'-phosphate + NADH + H+ (R01130, EC 1.1.1.205). Catalysed by IMP dehydrogenase: guaB (QMO80_001785).
(2) Xanthosine 5'-phosphate => GMP. Reaction R01230 or R01231.
(3) GMP <=> GDP. ATP + GMP <=> ADP + GDP (R00332, EC 2.7.4.8). Catalysed by guanylate kinase: gmk (QMO80_001128).
(4) GDP <=> GTP. ATP + GDP <=> ADP + GTP (R00330, EC 2.7.4.6). Catalysed by nucleoside-diphosphate kinase: ndk.

Further reactions:
* 5-Hydroxyisourate => 5-Hydroxy-2-oxo-4-ureido-2,5-dihydro-1H-imidazole-5-carboxylate. 5-Hydroxyisourate + H2O <=> 5-Hydroxy-2-oxo-4-ureido-2,5-dihydro-1H-imidazole-5-carboxylate (R06601, EC 3.5.2.17). Catalysed by 5-hydroxyisourate hydrolase: uraH (QMO80_003745).
* (S)-Allantoin <=> Allantoate. (S)-Allantoin + H2O <=> Allantoate (R02425, EC 3.5.2.5). Catalysed by allantoinase: puuE (QMO80_003741).
* AMP => Adenine. AMP + H2O <=> Adenine + D-Ribose 5-phosphate (R00182, EC 3.2.2.4). Catalysed by AMP nucleosidase: QMO80_001224.
* Adenine => Hypoxanthine. Adenine + H2O <=> Hypoxanthine + Ammonia (R01244, EC 3.5.4.2). Catalysed by adenine deaminase: QMO80_003458.
* Hypoxanthine => IMP. IMP + Diphosphate <=> Hypoxanthine + 5-Phospho-alpha-D-ribose 1-diphosphate (R01132, EC 2.4.2.8). Catalysed by hypoxanthine phosphoribosyltransferase: hpt (QMO80_003056).
* dAMP <=> Deoxyadenosine. dAMP + H2O <=> Deoxyadenosine + Orthophosphate (R02088, EC 3.1.3.5). Catalysed by 5'/3'-nucleotidase: surE.
* Deoxyadenosine => Deoxyinosine. Deoxyadenosine + H2O <=> Deoxyinosine + Ammonia (R02556, EC 3.5.4.4). Catalysed by adenosine deaminase: QMO80_002389.
* Adenosine <=> Adenine. Adenosine + Orthophosphate <=> Adenine + alpha-D-Ribose 1-phosphate (R01561, EC 2.4.2.1). Catalysed by purine-nucleoside/S-methyl-5'-thioadenosine phosphorylase / adenosine deaminase: pgeF.
* Xanthine => Xanthosine 5'-phosphate. Xanthosine 5'-phosphate + Diphosphate <=> Xanthine + 5-Phospho-alpha-D-ribose 1-diphosphate (R02142, EC 2.4.2.22, 2.4.2.8). Catalysed by hypoxanthine phosphoribosyltransferase: hpt; xanthine phosphoribosyltransferase: gpt (QMO80_000815).
* Xanthosine 5'-phosphate => Xanthosine. Xanthosine 5'-phosphate + H2O <=> Xanthosine + Orthophosphate (R02719, EC 3.1.3.5). Catalysed by 5'/3'-nucleotidase: surE.
* (S)-Ureidoglycine => (S)-Ureidoglycolate. (S)-Ureidoglycine + H2O <=> (S)-Ureidoglycolate + Ammonia (R05554, EC 3.5.3.26). Catalysed by (S)-ureidoglycine aminohydrolase: QMO80_005002.
* Urea => HCO3- + Ammonia. Urea + 2 H2O <=> HCO3- + 2 Ammonia (R13420, EC 3.5.1.5). Catalysed by urease subunit alpha: ureC (QMO80_003577); urease subunit beta: QMO80_003574.
* Carbamoyl phosphate => HCO3- + Ammonia. ATP + Ammonia + HCO3- <=> ADP + Carbamoyl phosphate + H2O (R00150, EC 2.7.2.2). Catalysed by carbamate kinase: arcC (QMO80_002507).
* ATP => AMP. ATP + H2O <=> AMP + Diphosphate (R00087, EC 3.6.1.9). Catalysed by nucleoside triphosphate diphosphatase: mazG (QMO80_000576).
* ATP => 3',5'-Cyclic AMP. ATP <=> 3',5'-Cyclic AMP + Diphosphate (R00089, EC 4.6.1.1). Catalysed by adenylate cyclase: QMO80_003144, QMO80_003261, QMO80_005284.
* Guanine => GMP. GMP + Diphosphate <=> Guanine + 5-Phospho-alpha-D-ribose 1-diphosphate (R01229, EC 2.4.2.22, 2.4.2.8). Catalysed by hypoxanthine phosphoribosyltransferase: hpt; xanthine phosphoribosyltransferase: gpt.
* dGTP => dGMP. dGTP + H2O <=> dGMP + Diphosphate (R01855, EC 3.6.1.-). Catalysed by XTP/dITP diphosphohydrolase: rdgB (QMO80_002214).
* dGMP <=> Deoxyguanosine. dGMP + H2O <=> Deoxyguanosine + Orthophosphate (R01968, EC 3.1.3.5). Catalysed by 5'/3'-nucleotidase: surE.
* dGMP <=> dGDP. ATP + dGMP <=> ADP + dGDP (R02090, EC 2.7.4.8). Catalysed by guanylate kinase: gmk.
* N6-Succino-2-amino-2'-deoxyadenylate => dZMP. N6-Succino-2-amino-2'-deoxyadenylate <=> dZMP + Fumarate (R12851, EC 4.3.2.2). Catalysed by adenylosuccinate lyase: purB.
* dZMP => dZDP. dZMP + ATP <=> dZDP + ADP (R12852, EC 2.7.4.8). Catalysed by guanylate kinase: gmk.
* dZDP => dZTP. dZDP + ATP <=> dZTP + ADP (R12853, EC 2.7.4.6). Catalysed by nucleoside-diphosphate kinase: ndk.
* GTP => GMP. GTP + H2O <=> GMP + Diphosphate (R00426, EC 3.6.1.9). Catalysed by nucleoside triphosphate diphosphatase: mazG.
* GTP => 3',5'-Cyclic GMP. GTP <=> 3',5'-Cyclic GMP + Diphosphate (R00434, EC 4.6.1.1). Catalysed by adenylate cyclase: QMO80_003144, QMO80_003261, QMO80_005284.
* IDP <=> ITP. ATP + IDP <=> ADP + ITP (R00722, EC 2.7.4.6). Catalysed by nucleoside-diphosphate kinase: ndk.
* ITP => IMP. ITP + H2O <=> IMP + Diphosphate (R00720, EC 3.6.1.66). Catalysed by XTP/dITP diphosphohydrolase: rdgB; nucleoside triphosphate diphosphatase: mazG.
* alpha-D-Ribose 1-phosphate <=> D-Ribose 5-phosphate (R01057, EC 5.4.2.2). Catalysed by phosphoglucomutase: QMO80_003271.
* XTP => Xanthosine 5'-phosphate. XTP + H2O <=> Xanthosine 5'-phosphate + Diphosphate (R02720, EC 3.6.1.66). Catalysed by XTP/dITP diphosphohydrolase: rdgB.
* dIDP <=> dITP. ATP + dIDP <=> ADP + dITP (R03530, EC 2.7.4.6). Catalysed by nucleoside-diphosphate kinase: ndk.
* dITP => 2'-Deoxyinosine 5'-phosphate. dITP + H2O <=> 2'-Deoxyinosine 5'-phosphate + Diphosphate (R03531, EC 3.6.1.66). Catalysed by XTP/dITP diphosphohydrolase: rdgB.
* 3'-AMP => Adenosine. 3'-AMP + H2O <=> Adenosine + Orthophosphate (R01562, EC 3.1.3.6). Catalysed by 5'/3'-nucleotidase: surE.
* Guanosine 3'-phosphate => Guanosine. Guanosine 3'-phosphate + H2O <=> Guanosine + Orthophosphate (R02148, EC 3.1.3.6). Catalysed by 5'/3'-nucleotidase: surE.
* Sulfate => Adenylyl sulfate. ATP + Sulfate <=> Diphosphate + Adenylyl sulfate (R00529, EC 2.7.7.4). Catalysed by sulfate adenylyltransferase subunit 1: cysN (QMO80_001442); sulfate adenylyltransferase subunit 2: cysD (QMO80_001441).

This pathway is Purine metabolism - Rhizobium sp. BT03.
KEGG pathway rhiz00230
Class: Metabolism > Nucleotide metabolism

Modules complete in this genome:
* De novo purine biosynthesis, PRPP + glutamine => IMP (M00048)
* Adenine ribonucleotide biosynthesis, IMP => ADP,ATP (M00049)
